One subsystem of AGORA2 Escherichia coli P0299917 1, a genome-scale metabolic model of Escherichia coli P0299917 1, version 2.01: 4 reactions and 4 genes.

1. Carnityl-CoA dehydratse, EC 4.2.1.149
   L-Carnitinyl-CoA <=> crotonobetainyl-CoA + Water  (cytosol)
   Genes: ECP02999171_RS00990

2. 2,3-dihydroxybenzoate adenylate synthase, EC 2.7.7.58
   2,3-Dihydroxybenzoate + ATP + proton => (2,3-Dihydroxybenzoyl)adenylate + Diphosphate  (cytosol)
   Genes: ECP02999171_RS10050

3. NADPH protein-disulfide oxidoreductase
   Nicotinamide adenine dinucleotide phosphate + Protein dithiol <=> proton + Nicotinamide adenine dinucleotide phosphate - reduced + Protein disulfide  (cytosol)
   Genes: ECP02999171_RS25755

4. Peptide-methionine thioredoxin-disulfide S-oxidoreductase
   Water + Peptide-L-methionine + Oxidized thioredoxin <=> Peptide-L-methionine (R)-S-oxide + Reduced thioredoxin  (cytosol)
   Genes: ECP02999171_RS11725

Subsystem: Others